# Viral life cycle - HIV-1 - Alicycliphilus denitrificans K601
KEGG pathway adk03250
Organism: Alicycliphilus denitrificans K601 (Prokaryotes > Bacteria > Betaproteobacteria > Alicycliphilus)
Genes are placed on KEGG's reference pathway by orthology. The organism may not use every step.
Only part of this genome's gene assignments is listed here.
Class: Genetic Information Processing > Information processing in viruses

Genes
* Alide2_2307: Peptidylprolyl isomerase [K03767; EC 5.2.1.8]
